One subsystem of 163665.0 (lanl/friendlyNets), a genome-scale metabolic model of Dysgonomonas mossii: 7 reactions and 7 genes.
The model file names no subsystems; reactions are grouped by the subsystem or pathway that their identifiers have in BiGG, VMH, KEGG or MetaCyc, so a group may be only a fragment of its pathway.

1. (S)-methylmalonyl-CoA carboxy-lyase (propanoyl-CoA-forming), EC 4.1.1.41, 4.1.1.94, 7.2.4.3
   H+ + D-methylmalonyl-CoA -> CO2 + Propionyl-CoA  (cytosol)
   Genes: MBN9301362.1

2. propanoyl-CoA:formate C-propanoyltransferase, EC 2.3.1.-, 2.3.1.54
   2-Oxobutyrate + CoA <-> Formate + Propionyl-CoA  (cytosol)
   Genes: MBN9300500.1

3. propanoyl-CoA:phosphate propanoyltransferase, EC 2.3.1.-, 2.3.1.222, 2.3.1.8
   Phosphate + Propionyl-CoA <-> Propionyl phosphate + CoA  (cytosol)
   Genes: MBN9301433.1

4. glycerone-phosphate phosphate-lyase (methylglyoxal-forming), EC 4.2.3.3
   Glycerone-phosphate -> 2-Oxopropanal + Phosphate  (cytosol)
   Genes: MBN9301417.1

5. aldose reductase (methylglyoxal), EC 1.1.1.-
   NADPH + H+ + 2-Oxopropanal <-> Acetol + NADP  (cytosol)
   Genes: MBN9301692.1

6. Propionyladenylate:CoA propionyltransferase, EC 6.2.1.1, 6.2.1.17
   Propionyladenylate + CoA -> AMP + H+ + Propionyl-CoA  (cytosol)
   Genes: MBN9303216.1

7. Propane-1,3-diol:NAD+ 1-oxidoreductase, EC 1.1.1.1, 1.1.1.202
   Propanal + NADH + H+ <-> Optal + NAD  (cytosol)
   Genes: MBN9301132.1

Subsystem: Propanoate metabolism